One subsystem of SRR9220717.asm1 (Gibbons-Lab/2021_microbiome_course_data), a genome-scale metabolic model of an organism or community that the file does not name: 8 reactions and 13 genes.
The model file names no subsystems; reactions are grouped by the subsystem or pathway that their identifiers have in BiGG, VMH, KEGG or MetaCyc, so a group may be only a fragment of its pathway.

1. A6PAG
   ATP + D-Galactose → ADP + D-Galactose 6-phosphate + H+  (cytosol)
   Genes: k141_77_24

2. CD6P
   CTP + D-Fructose 6-phosphate → CDP + D-Fructose 1,6-bisphosphate + H+  (cytosol)
   Genes: k141_172_83

3. D Fructose 1 phosphate D glyceraldehyde 3 phosphate lyase, EC 4.1.2.13
   D-Fructose 1-phosphate ⇌ Dihydroxyacetone phosphate + D-Glyceraldehyde  (cytosol)
   Genes: k141_138_27 or k141_141_58 or k141_195_124

4. ID6P
   D-Fructose 6-phosphate + ITP → D-Fructose 1,6-bisphosphate + H+ + IDP  (cytosol)
   Genes: k141_172_83

5. Mannose 1 phosphate guanylyltransferase, EC 2.7.7.13
   GTP + H+ + D-Mannose 1-phosphate → GDP-D-mannose + Diphosphate  (cytosol)
   Genes: k141_104_21 or k141_179_58 or k141_48_121

6. L-rhamnose transport via proton symport
   H+ [extracellular space] + L-Rhamnose [extracellular space] → H+ [cytosol] + L-Rhamnose [cytosol]
   Genes: k141_215_163

7. D sorbitol dehydrogenase  D fructose producing, EC 1.1.1.14, 1.1.1.15
   NAD+ + D-Sorbitol → D-Fructose + H+ + NADH  (cytosol)
   Genes: k141_121_38 or k141_141_18 or k141_215_162 or k141_215_164

8. UTP:D-fructose-6-phosphate 1-phosphotransferase EC:2.7.1.11
   D-Fructose 6-phosphate + UTP → D-Fructose 1,6-bisphosphate + H+ + UDP  (cytosol)
   Genes: k141_172_83

Genes: k141_77_24, k141_172_83, k141_138_27, k141_141_58, k141_195_124, k141_104_21, k141_179_58, k141_48_121, k141_215_163, k141_121_38, k141_141_18, k141_215_162, k141_215_164

Subsystem: Fructose and mannose metabolism